One subsystem of SRR22360830_bin.22 (ParkinsonLab/Chicken_microbiome), a genome-scale metabolic model of an organism or community that the file does not name: 4 reactions and 2 genes.
The model file names no subsystems; reactions are grouped by the subsystem or pathway that their identifiers have in BiGG, VMH, KEGG or MetaCyc, so a group may be only a fragment of its pathway.

1. dCMP aminohydrolase, EC 3.5.4.12
   H2O + H+ + dCMP => NH3 + dUMP  (cytosol)
   Genes: k141_14956_10842_10363
   KEGG R01663; MetaNetX MNXR97185

2. 5,10-Methylenetetrahydrofolate:dUMP C-methyltransferase, EC 2.1.1.45
   5-10-Methylenetetrahydrofolate + dUMP => dTMP + Dihydrofolate  (cytosol)
   Genes: k141_82955_3822_2929
   KEGG R02101; MetaNetX MNXR104889

3. TMDSf, EC 2.1.1.45
   5-10-Methylenetetrahydrofolate + dUMP + FMNH2 <=> H+ + Tetrahydrofolate + dTMP + FMN  (cytosol)
   Genes: k141_82955_3822_2929

4. dCMP deaminase (CMP), EC 3.5.4.12
   H2O + H+ + CMP => NH3 + UMP  (cytosol)
   Genes: k141_14956_10842_10363

Genes: k141_14956_10842_10363, k141_82955_3822_2929

Subsystem: pyrimidine deoxyribonucleotides biosynthesis from CTP